One subsystem of Lactobacillus plantarum strain CIF17AN8 (Tjmoutinho/Lactobacillus), a genome-scale metabolic model of Lactiplantibacillus plantarum: 14 reactions and 20 genes.
The model file names no subsystems; reactions are grouped by the subsystem or pathway that their identifiers have in BiGG, VMH, KEGG or MetaCyc, so a group may be only a fragment of its pathway.

- H2O + NADP + 4-Oxobutanoate => NADPH + Succinate + 2 H+ in the cytosol. Succinate-semialdehyde:NADP+ oxidoreductase (EC 1.2.1.16, 1.2.1.79), encoded by 1590_._347_._peg_._1369.
- H2O + N-Acetyl-L-aspartate <=> Acetate + L-Aspartate in the cytosol. N-Acetyl-L-aspartate amidohydrolase (EC 3.5.1.15), encoded by 1590_._347_._peg_._1584.
- H2O + ATP + L-Aspartate + L-Glutamine => PPi + AMP + L-Glutamate + 2 H+ + L-Asparagine in the cytosol. L-aspartate:L-glutamine amido-ligase (AMP-forming) (EC 6.3.5.4), encoded by 1590_._347_._peg_._1364 or 1590_._347_._peg_._1713.
- ATP + NH3 + L-Glutamate => ADP + Phosphate + L-Glutamine + H+ in the cytosol. L-Glutamate:ammonia ligase (ADP-forming) (EC 6.3.1.2), encoded by 1590_._347_._peg_._102.
- H2O + NADP + L-Glutamate <=> NADPH + NH3 + 2-Oxoglutarate + H+ in the cytosol. L-Glutamate:NADP+ oxidoreductase (deaminating) (EC 1.4.1.3, 1.4.1.4), encoded by 1590_._347_._peg_._2249.
- 2-Oxoglutarate + L-Aspartate <=> L-Glutamate + Oxaloacetate in the cytosol. L-Aspartate:2-oxoglutarate aminotransferase (EC 2.6.1.1), encoded by 1590_._347_._peg_._1533 or 1590_._347_._peg_._1534 or 1590_._347_._peg_._1629 or 1590_._347_._peg_._234 or 1590_._347_._peg_._236 or 1590_._347_._peg_._2840 or 1590_._347_._peg_._345.
- L-Glutamate + H+ => CO2 + GABA in the cytosol. L-glutamate 1-carboxy-lyase (4-aminobutanoate-forming) (EC 4.1.1.15), encoded by 1590_._347_._peg_._1062.
- H2O + L-Asparagine => NH3 + L-Aspartate in the cytosol. L-Asparagine amidohydrolase (EC 3.5.1.1, 3.5.1.38), encoded by 1590_._347_._peg_._1487.
- ATP + NH3 + L-Aspartate => PPi + AMP + 2 H+ + L-Asparagine in the cytosol. L-Aspartate:ammonia ligase (AMP-forming) (EC 6.3.1.1, 6.3.5.4), encoded by 1590_._347_._peg_._1693.
- ATP + L-Aspartate + Citrulline <=> PPi + AMP + 2 H+ + L-Argininosuccinate in the cytosol. L-Citrulline:L-aspartate ligase (AMP-forming) (EC 6.3.4.5), encoded by 1590_._347_._peg_._1215.
- L-Argininosuccinate <=> L-Arginine + Fumarate in the cytosol. 2-(Nomega-L-arginino)succinate arginine-lyase (fumarate-forming) (EC 4.3.2.1), encoded by 1590_._347_._peg_._1216.
- L-Aspartate <=> NH3 + Fumarate in the cytosol. L-Aspartate ammonia-lyase (EC 3.5.1.38, 4.3.1.1), encoded by 1590_._347_._peg_._2640.
- H2O + NAD + 4-Oxobutanoate => NADH + Succinate + 2 H+ in the cytosol. Succinate-semialdehyde:NAD+ oxidoreductase (EC 1.2.1.16, 1.2.1.24), encoded by 1590_._347_._peg_._1369.
- H2O + 2 ATP + CO2 + NH3 <=> 2 ADP + Phosphate + 3 H+ + Carbamoylphosphate in the cytosol. Carbon-dioxide:ammonia ligase (ADP-forming,carbamate-phosphorylating) (EC 6.3.4.16, 6.3.4.16-), encoded by 1590_._347_._peg_._2048.

Genes: 1590_._347_._peg_._1369, 1590_._347_._peg_._1364, 1590_._347_._peg_._1713, 1590_._347_._peg_._1216, 1590_._347_._peg_._1584, 1590_._347_._peg_._1693, 1590_._347_._peg_._102, 1590_._347_._peg_._2048, 1590_._347_._peg_._2249, 1590_._347_._peg_._1533, 1590_._347_._peg_._1534, 1590_._347_._peg_._1629, 1590_._347_._peg_._234, 1590_._347_._peg_._236, 1590_._347_._peg_._2840, 1590_._347_._peg_._345, 1590_._347_._peg_._1062, 1590_._347_._peg_._1215, 1590_._347_._peg_._1487, 1590_._347_._peg_._2640

Subsystem: Alanine, aspartate and glutamate metabolism